Valine, leucine and isoleucine degradation in an organism or community that the file does not name
Subsystem of SRR9275217.asm1 (Gibbons-Lab/2021_microbiome_course_data), a genome-scale metabolic model of an organism or community that the file does not name. It holds 3 reactions and 2 genes.
The model file names no subsystems; reactions are grouped by the subsystem or pathway that their identifiers have in BiGG, VMH, KEGG or MetaCyc, so a group may be only a fragment of its pathway.

reaction | equation | compartment | EC | gene rule | PMID
OIVD1r: 2-oxoisovalerate dehydrogenase (acylating; 4-methyl-2-oxopentaoate) | 4-Methyl-2-oxopentanoate + Coenzyme A + Nicotinamide adenine dinucleotide <=> CO2 + Isovaleryl-CoA + Nicotinamide adenine dinucleotide - reduced | cytosol | 1.2.1.25 | k141_287_3 or k141_628_141 | -
OIVD2: 2-oxoisovalerate dehydrogenase (acylating; 3-methyl-2-oxobutanoate) | 3-Methyl-2-oxobutanoate + Coenzyme A + Nicotinamide adenine dinucleotide => CO2 + Isobutyryl-CoA + Nicotinamide adenine dinucleotide - reduced | cytosol | 1.2.1.25 | k141_287_3 or k141_628_141 | -
OIVD3: 2-oxoisovalerate dehydrogenase (acylating; 3-methyl-2-oxopentanoate) | (S)-3-Methyl-2-oxopentanoate + Coenzyme A + Nicotinamide adenine dinucleotide => 2-Methylbutanoyl-CoA + CO2 + Nicotinamide adenine dinucleotide - reduced | cytosol | 1.2.1.25 | k141_287_3 or k141_628_141 | -